# Metabolic pathways - Isoptericola dokdonensis (part 3 of 7)
KEGG pathway ido01100
Organism: Isoptericola dokdonensis (Prokaryotes > Bacteria > Actinomycetota > Isoptericola)
The steps and any description are KEGG's general ones. This genome's genes are matched to them by orthology.

[beta-Oxidation (module M00087, partly present)]
Step 13: Decanoyl-CoA <=> trans-Dec-2-enoyl-CoA. Decanoyl-CoA + FAD <=> trans-Dec-2-enoyl-CoA + FADH2 (R04754, EC 1.3.3.6, 1.3.8.7). Catalysed by acyl-CoA oxidase: fadE; acyl-CoA dehydrogenase: bbsG.
Step 14: trans-Dec-2-enoyl-CoA <=> (S)-Hydroxydecanoyl-CoA. Reaction R04744. No gene is listed for this step.
Step 15: (S)-Hydroxydecanoyl-CoA <=> 3-Oxodecanoyl-CoA. Reaction R04743. No gene is listed for this step.
Step 16: 3-Oxodecanoyl-CoA <=> Octanoyl-CoA + Acetyl-CoA. Octanoyl-CoA + Acetyl-CoA <=> CoA + 3-Oxodecanoyl-CoA (R03778, EC 2.3.1.16). Catalysed by acetyl-CoA acyltransferase: paaJ.
Step 17: Octanoyl-CoA <=> trans-Oct-2-enoyl-CoA. Octanoyl-CoA + FAD <=> trans-Oct-2-enoyl-CoA + FADH2 (R03777, EC 1.3.3.6, 1.3.8.7). Catalysed by acyl-CoA oxidase: fadE; acyl-CoA dehydrogenase: bbsG.
Step 18: trans-Oct-2-enoyl-CoA <=> (S)-3-Hydroxyoctanoyl-CoA. Reaction R04746. No gene is listed for this step.
Step 19: (S)-3-Hydroxyoctanoyl-CoA <=> 3-Oxooctanoyl-CoA. Reaction R04745. No gene is listed for this step.
Step 20: 3-Oxooctanoyl-CoA <=> Hexanoyl-CoA + Acetyl-CoA. Hexanoyl-CoA + Acetyl-CoA <=> CoA + 3-Oxooctanoyl-CoA (R04747, EC 2.3.1.16). Catalysed by acetyl-CoA acyltransferase: paaJ.
Step 21: Hexanoyl-CoA <=> trans-Hex-2-enoyl-CoA. Hexanoyl-CoA + FAD <=> trans-Hex-2-enoyl-CoA + FADH2 (R04751, EC 1.3.3.6, 1.3.8.7). Catalysed by acyl-CoA oxidase: fadE; acyl-CoA dehydrogenase: bbsG.
Step 22: trans-Hex-2-enoyl-CoA <=> (S)-Hydroxyhexanoyl-CoA. Reaction R04749. No gene is listed for this step.
Step 23: (S)-Hydroxyhexanoyl-CoA <=> 3-Oxohexanoyl-CoA. Reaction R04748. No gene is listed for this step.
Step 24: 3-Oxohexanoyl-CoA <=> Butanoyl-CoA + Acetyl-CoA. Acetyl-CoA + Butanoyl-CoA <=> CoA + 3-Oxohexanoyl-CoA (R01177, EC 2.3.1.16, 2.3.1.9). Catalysed by acetyl-CoA C-acetyltransferase: pcaF, yhfS, I598_1390, fadI; acetyl-CoA acyltransferase: paaJ.
Step 25: Butanoyl-CoA <=> Crotonoyl-CoA. Butanoyl-CoA + FAD <=> FADH2 + Crotonoyl-CoA (R01175, EC 1.3.3.6, 1.3.8.7). Catalysed by acyl-CoA oxidase: fadE; acyl-CoA dehydrogenase: bbsG.
Step 26: Crotonoyl-CoA <=> (S)-3-Hydroxybutanoyl-CoA. Reaction R03026. No gene is listed for this step.
Step 27: (S)-3-Hydroxybutanoyl-CoA <=> Acetoacetyl-CoA. Reaction R01975. No gene is listed for this step.
Step 28: Acetoacetyl-CoA <=> Acetyl-CoA. Reaction R00238 (pcaF, yhfS, I598_1390, fadI, paaJ), as in step 1 of module M00095.

[Tetrahydrofolate biosynthesis, GTP => THF (module M00126, partly present)]
Step 1: GTP <=> Formamidopyrimidine nucleoside triphosphate. GTP + H2O <=> Formamidopyrimidine nucleoside triphosphate (R00428, EC 3.5.4.16). Catalysed by GTP cyclohydrolase IA: folE (I598_3013).
Step 2: Formamidopyrimidine nucleoside triphosphate <=> 2,5-Diaminopyrimidine nucleoside triphosphate. Formamidopyrimidine nucleoside triphosphate + H2O <=> 2,5-Diaminopyrimidine nucleoside triphosphate + Formate (R05046, EC 3.5.4.16). Catalysed by GTP cyclohydrolase IA: folE.
Step 3: 2,5-Diaminopyrimidine nucleoside triphosphate <=> 2,5-Diamino-6-(5'-triphosphoryl-3',4'-trihydroxy-2'-oxopentyl)-amino-4-oxopyrimidine (R05048, EC 3.5.4.16). Catalysed by GTP cyclohydrolase IA: folE.
Step 4: 2,5-Diamino-6-(5'-triphosphoryl-3',4'-trihydroxy-2'-oxopentyl)-amino-4-oxopyrimidine <=> 7,8-Dihydroneopterin 3'-triphosphate. 7,8-Dihydroneopterin 3'-triphosphate + H2O <=> 2,5-Diamino-6-(5'-triphosphoryl-3',4'-trihydroxy-2'-oxopentyl)-amino-4-oxopyrimidine (R04639, EC 3.5.4.16). Catalysed by GTP cyclohydrolase IA: folE.
Step 5: 7,8-Dihydroneopterin 3'-triphosphate <=> Dihydroneopterin phosphate. Reaction R04638. No gene is listed for this step.
Step 6: Dihydroneopterin phosphate <=> 7,8-Dihydroneopterin. Reaction R04621. No gene is listed for this step.
Step 7: 7,8-Dihydroneopterin <=> 6-(Hydroxymethyl)-7,8-dihydropterin. 7,8-Dihydroneopterin <=> Glycolaldehyde + 6-(Hydroxymethyl)-7,8-dihydropterin (R03504, EC 4.1.2.25). Catalysed by dihydroneopterin aldolase / 2-amino-4-hydroxy-6-hydroxymethyldihydropteridine diphosphokinase: folK (I598_3015).
Step 8: 6-(Hydroxymethyl)-7,8-dihydropterin <=> 6-Hydroxymethyl-7,8-dihydropterin diphosphate. ATP + 6-(Hydroxymethyl)-7,8-dihydropterin <=> AMP + 6-Hydroxymethyl-7,8-dihydropterin diphosphate (R03503, EC 2.7.6.3). Catalysed by dihydroneopterin aldolase / 2-amino-4-hydroxy-6-hydroxymethyldihydropteridine diphosphokinase: folK.
Step 9: From the product of step 7: 6-(Hydroxymethyl)-7,8-dihydropterin <=> Dihydropteroate. 6-(Hydroxymethyl)-7,8-dihydropterin + 4-Aminobenzoate <=> Dihydropteroate + H2O (R03066, EC 2.5.1.15). Catalysed by dihydropteroate synthase: folP1 (I598_3014).
Step 10: From the product of step 8: 6-Hydroxymethyl-7,8-dihydropterin diphosphate <=> Dihydropteroate. 6-Hydroxymethyl-7,8-dihydropterin diphosphate + 4-Aminobenzoate <=> Diphosphate + Dihydropteroate (R03067, EC 2.5.1.15). Catalysed by dihydropteroate synthase: folP1.
Step 11: Dihydropteroate <=> Dihydrofolate. ATP + Dihydropteroate + L-Glutamate <=> ADP + Orthophosphate + Dihydrofolate (R02237, EC 6.3.2.12, 6.3.2.17). Catalysed by dihydrofolate synthase / folylpolyglutamate synthase: fgs (I598_1094).
Step 12: Dihydrofolate <=> Tetrahydrofolate. Tetrahydrofolate + NAD+ <=> Dihydrofolate + NADH + H+ (R00936, EC 1.5.1.3). Catalysed by dihydrofolate reductase: folA_3 (I598_3129). Alternatively: Tetrahydrofolate + NADP+ <=> Dihydrofolate + NADPH + H+ (R00939, EC 1.5.1.3). Catalysed by dihydrofolate reductase: folA_3.

[De novo purine biosynthesis, PRPP + glutamine => IMP (module M00048, partly present)]
Step 1: 5-Phospho-alpha-D-ribose 1-diphosphate + L-Glutamine <=> 5-Phosphoribosylamine. 5-Phosphoribosylamine + Diphosphate + L-Glutamate <=> L-Glutamine + 5-Phospho-alpha-D-ribose 1-diphosphate + H2O (R01072, EC 2.4.2.14). Catalysed by amidophosphoribosyltransferase: purF (I598_2020).
Step 2: 5-Phosphoribosylamine <=> 5'-Phosphoribosylglycinamide. ATP + 5-Phosphoribosylamine + Glycine <=> ADP + Orthophosphate + 5'-Phosphoribosylglycinamide (R04144, EC 6.3.4.13). Catalysed by phosphoribosylamine---glycine ligase: purD (I598_2070).
Step 3: 5'-Phosphoribosylglycinamide <=> 5'-Phosphoribosyl-N-formylglycinamide. 10-Formyltetrahydrofolate + 5'-Phosphoribosylglycinamide <=> Tetrahydrofolate + 5'-Phosphoribosyl-N-formylglycinamide (R04325, EC 2.1.2.2). Catalysed by phosphoribosylglycinamide formyltransferase 1: purN (I598_1503).
Step 4: 5'-Phosphoribosyl-N-formylglycinamide <=> 2-(Formamido)-N1-(5'-phosphoribosyl)acetamidine. ATP + 5'-Phosphoribosyl-N-formylglycinamide + L-Glutamine + H2O <=> ADP + Orthophosphate + 2-(Formamido)-N1-(5'-phosphoribosyl)acetamidine + L-Glutamate (R04463, EC 6.3.5.3). Catalysed by phosphoribosylformylglycinamidine synthase subunit PurS: I598_2065; phosphoribosylformylglycinamidine synthase subunit PurQ / glutaminase: purQ (I598_2064); phosphoribosylformylglycinamidine synthase subunit PurL: purL (I598_2034).
Step 5: 2-(Formamido)-N1-(5'-phosphoribosyl)acetamidine <=> Aminoimidazole ribotide. ATP + 2-(Formamido)-N1-(5'-phosphoribosyl)acetamidine <=> ADP + Orthophosphate + Aminoimidazole ribotide (R04208, EC 6.3.3.1). Catalysed by phosphoribosylformylglycinamidine cyclo-ligase: purM (I598_2019).
Step 6: Aminoimidazole ribotide <=> 5-Carboxyamino-1-(5-phospho-D-ribosyl)imidazole. ATP + Aminoimidazole ribotide + HCO3- <=> ADP + Orthophosphate + 5-Carboxyamino-1-(5-phospho-D-ribosyl)imidazole (R07404, EC 6.3.4.18). Catalysed by 5-(carboxyamino)imidazole ribonucleotide synthase: purK (I598_3308).
Step 7: 5-Carboxyamino-1-(5-phospho-D-ribosyl)imidazole <=> 1-(5-Phospho-D-ribosyl)-5-amino-4-imidazolecarboxylate (R07405, EC 5.4.99.18). Catalysed by 5-(carboxyamino)imidazole ribonucleotide mutase: purE (I598_3309).
Step 8: 1-(5-Phospho-D-ribosyl)-5-amino-4-imidazolecarboxylate <=> 1-(5'-Phosphoribosyl)-5-amino-4-(N-succinocarboxamide)-imidazole. Reaction R04591. No gene is listed for this step.
Step 9: 1-(5'-Phosphoribosyl)-5-amino-4-(N-succinocarboxamide)-imidazole <=> 1-(5'-Phosphoribosyl)-5-amino-4-imidazolecarboxamide. 1-(5'-Phosphoribosyl)-5-amino-4-(N-succinocarboxamide)-imidazole <=> Fumarate + 1-(5'-Phosphoribosyl)-5-amino-4-imidazolecarboxamide (R04559, EC 4.3.2.2). Catalysed by adenylosuccinate lyase: purB.
Step 10: 1-(5'-Phosphoribosyl)-5-amino-4-imidazolecarboxamide <=> 1-(5'-Phosphoribosyl)-5-formamido-4-imidazolecarboxamide. 10-Formyltetrahydrofolate + 1-(5'-Phosphoribosyl)-5-amino-4-imidazolecarboxamide <=> Tetrahydrofolate + 1-(5'-Phosphoribosyl)-5-formamido-4-imidazolecarboxamide (R04560, EC 2.1.2.3). Catalysed by phosphoribosylaminoimidazolecarboxamide formyltransferase / IMP cyclohydrolase: purH (I598_1495).
Step 11: 1-(5'-Phosphoribosyl)-5-formamido-4-imidazolecarboxamide <=> IMP. IMP + H2O <=> 1-(5'-Phosphoribosyl)-5-formamido-4-imidazolecarboxamide (R01127, EC 3.5.4.10). Catalysed by phosphoribosylaminoimidazolecarboxamide formyltransferase / IMP cyclohydrolase: purH.

[Heme biosynthesis, plants and bacteria, glutamate => heme (module M00121, partly present)]
Step 1: L-Glutamate <=> L-Glutamyl-tRNA(Glu). tRNA(Glu) + L-Glutamate + ATP <=> L-Glutamyl-tRNA(Glu) + Diphosphate + AMP (R05578, EC 6.1.1.17). Catalysed by glutamyl-tRNA synthetase: gltX (I598_0087).
Step 2: L-Glutamyl-tRNA(Glu) <=> (S)-4-Amino-5-oxopentanoate. Reaction R04109 (hemA), as in step 1 of module M00926.
Step 3: (S)-4-Amino-5-oxopentanoate <=> 5-Aminolevulinate. Reaction R02272 (hemL), as in step 2 of module M00926.
Step 4: 5-Aminolevulinate <=> Porphobilinogen. Reaction R00036 (hemB), as in step 3 of module M00926.
Step 5: Porphobilinogen <=> Hydroxymethylbilane. Reaction R00084 (hemC), as in step 4 of module M00926.
Step 6: Hydroxymethylbilane <=> Uroporphyrinogen III. Reaction R03165 (I598_0004), as in step 5 of module M00926.
Step 7: Uroporphyrinogen III <=> Coproporphyrinogen III. Reaction R03197 (hemE), as in step 6 of module M00926.
Step 8: Coproporphyrinogen III <=> Protoporphyrinogen IX. Reaction R03220 or R06895. No gene is listed for this step.
Step 9: Protoporphyrinogen IX <=> Protoporphyrin. Protoporphyrinogen IX + 3 Oxygen <=> Protoporphyrin + 3 Hydrogen peroxide (R03222, EC 1.3.3.4). Catalysed by protoporphyrinogen/coproporphyrinogen III oxidase: hemY.
Step 10: Protoporphyrin <=> Heme. Protoporphyrin + Fe2+ <=> Heme + 2 H+ (R00310, EC 4.98.1.1). Catalysed by protoporphyrin/coproporphyrin ferrochelatase: hemH.

[Riboflavin biosynthesis, plants and bacteria, GTP => riboflavin/FMN/FAD (module M00125, partly present)]
Step 1: GTP <=> 2,5-Diamino-6-(5-phospho-D-ribosylamino)pyrimidin-4(3H)-one. GTP + 4 H2O <=> Formate + 2,5-Diamino-6-(5-phospho-D-ribosylamino)pyrimidin-4(3H)-one + 2 Orthophosphate (R00425, EC 3.5.4.25). Catalysed by 3,4-dihydroxy 2-butanone 4-phosphate synthase / GTP cyclohydrolase II: ribBA (I598_0710).
Step 2: 2,5-Diamino-6-(5-phospho-D-ribosylamino)pyrimidin-4(3H)-one <=> 5-Amino-6-(5'-phosphoribosylamino)uracil. 2,5-Diamino-6-(5-phospho-D-ribosylamino)pyrimidin-4(3H)-one + H2O <=> 5-Amino-6-(5'-phosphoribosylamino)uracil + Ammonia (R03459, EC 3.5.4.26). Catalysed by diaminohydroxyphosphoribosylaminopyrimidine deaminase / 5-amino-6-(5-phosphoribosylamino)uracil reductase: ribD (I598_0712).
Step 3: 5-Amino-6-(5'-phosphoribosylamino)uracil <=> 5-Amino-6-(5'-phospho-D-ribitylamino)uracil. 5-Amino-6-(5'-phospho-D-ribitylamino)uracil + NADP+ <=> 5-Amino-6-(5'-phosphoribosylamino)uracil + NADPH + H+ (R03458, EC 1.1.1.193). Catalysed by diaminohydroxyphosphoribosylaminopyrimidine deaminase / 5-amino-6-(5-phosphoribosylamino)uracil reductase: ribD.
Step 4: 5-Amino-6-(5'-phospho-D-ribitylamino)uracil <=> 5-Amino-6-(1-D-ribitylamino)uracil. Reaction R07280. No gene is listed for this step.
Step 5: New starting compound: D-Ribulose 5-phosphate <=> L-3,4-Dihydroxybutan-2-one 4-phosphate. D-Ribulose 5-phosphate <=> L-3,4-Dihydroxybutan-2-one 4-phosphate + Formate (R07281, EC 4.1.99.12). Catalysed by 3,4-dihydroxy 2-butanone 4-phosphate synthase / GTP cyclohydrolase II: ribBA.
Step 6: 5-Amino-6-(1-D-ribitylamino)uracil + L-3,4-Dihydroxybutan-2-one 4-phosphate <=> 6,7-Dimethyl-8-(D-ribityl)lumazine. 5-Amino-6-(1-D-ribitylamino)uracil + L-3,4-Dihydroxybutan-2-one 4-phosphate <=> 6,7-Dimethyl-8-(D-ribityl)lumazine + 2 H2O + Orthophosphate (R04457, EC 2.5.1.78). Catalysed by 6,7-dimethyl-8-ribityllumazine synthase: ribH (I598_0709).
Step 7: 6,7-Dimethyl-8-(D-ribityl)lumazine <=> Riboflavin. 2 6,7-Dimethyl-8-(D-ribityl)lumazine <=> Riboflavin + 5-Amino-6-(1-D-ribitylamino)uracil (R00066, EC 2.5.1.9). Catalysed by riboflavin synthase: ribE (I598_0711).
Step 8: Riboflavin <=> FMN. ATP + Riboflavin <=> ADP + FMN (R00549, EC 2.7.1.26). Catalysed by riboflavin kinase / FMN adenylyltransferase: ribF (I598_1046).
Step 9: FMN <=> FAD. ATP + FMN <=> Diphosphate + FAD (R00161, EC 2.7.7.2). Catalysed by riboflavin kinase / FMN adenylyltransferase: ribF.

[Gluconeogenesis, oxaloacetate => fructose-6P (module M00003, partly present)]
Step 1: Oxaloacetate <=> Phosphoenolpyruvate. GTP + Oxaloacetate <=> GDP + Phosphoenolpyruvate + CO2 (R00431, EC 4.1.1.32). Catalysed by phosphoenolpyruvate carboxykinase (GTP): pckG (I598_1772). Alternatively: ITP + Oxaloacetate <=> IDP + Phosphoenolpyruvate + CO2 (R00726, EC 4.1.1.32). Catalysed by phosphoenolpyruvate carboxykinase (GTP): pckG.
Step 2: Phosphoenolpyruvate <=> 2-Phospho-D-glycerate. Reaction R00658 (eno), as in step 9 of module M00001.
Step 3: 2-Phospho-D-glycerate <=> 3-Phospho-D-glycerate. Reaction R01518 (gpmA_2), as in step 8 of module M00001.
Step 4: 3-Phospho-D-glycerate <=> 3-Phospho-D-glyceroyl phosphate. Reaction R01512 (pgk), as in step 7 of module M00001.
Step 5: 3-Phospho-D-glyceroyl phosphate <=> D-Glyceraldehyde 3-phosphate. Reaction R01061 (gapA), as in step 6 of module M00001.
Step 6: D-Glyceraldehyde 3-phosphate <=> Glycerone phosphate. Reaction R01015 (tpiA), as in step 5 of module M00001.
Step 7: Glycerone phosphate + D-Glyceraldehyde 3-phosphate <=> D-Fructose 1,6-bisphosphate. Reaction R01068 (fba), as in step 4 of module M00001.
Step 8: D-Fructose 1,6-bisphosphate <=> D-Fructose 6-phosphate. Reaction R00762. No gene is listed for this step.

[Leucine degradation, leucine => acetoacetate + acetyl-CoA (module M00036, partly present)]
Step 1: L-Leucine <=> 4-Methyl-2-oxopentanoate. L-Leucine + 2-Oxoglutarate <=> 4-Methyl-2-oxopentanoate + L-Glutamate (R01090, EC 2.6.1.42). Catalysed by branched-chain amino acid aminotransferase: ilvE, dat.
Step 2: 4-Methyl-2-oxopentanoate + Enzyme N6-(lipoyl)lysine => [Dihydrolipoyllysine-residue (2-methylpropanoyl)transferase] S-(3-methylbutanoyl)dihydrolipoyllysine. 4-Methyl-2-oxopentanoate + Thiamin diphosphate <=> 3-Methyl-1-hydroxybutyl-ThPP + CO2 (R07601, EC 1.2.4.4). Catalysed by 2-oxoisovalerate dehydrogenase E1 component subunit alpha: bkdA_1 (I598_1788), bkdA_2 (I598_2171); 2-oxoisovalerate dehydrogenase E1 component subunit beta: bkdB_1 (I598_1787), bkdB_2 (I598_2170). Then: 3-Methyl-1-hydroxybutyl-ThPP + Enzyme N6-(lipoyl)lysine <=> [Dihydrolipoyllysine-residue (2-methylpropanoyl)transferase] S-(3-methylbutanoyl)dihydrolipoyllysine + Thiamin diphosphate (R07602, EC 1.2.4.4). Catalysed by 2-oxoisovalerate dehydrogenase E1 component subunit alpha: bkdA_1, bkdA_2; 2-oxoisovalerate dehydrogenase E1 component subunit beta: bkdB_1, bkdB_2.
Step 3: [Dihydrolipoyllysine-residue (2-methylpropanoyl)transferase] S-(3-methylbutanoyl)dihydrolipoyllysine <=> 3-Methylbutanoyl-CoA + Enzyme N6-(dihydrolipoyl)lysine. 3-Methylbutanoyl-CoA + Enzyme N6-(dihydrolipoyl)lysine <=> CoA + [Dihydrolipoyllysine-residue (2-methylpropanoyl)transferase] S-(3-methylbutanoyl)dihydrolipoyllysine (R04097, EC 2.3.1.168). Catalysed by 2-oxoisovalerate dehydrogenase E2 component (dihydrolipoyl transacylase): pdhC_1 (I598_1786), pdhC_2 (I598_2169).
Step 4: Enzyme N6-(dihydrolipoyl)lysine <=> Enzyme N6-(lipoyl)lysine. Reaction R07618 (lpdC), as in step 6 of module M00009.
Step 5: From the product of step 3: 3-Methylbutanoyl-CoA <=> 3-Methylcrotonyl-CoA. 3-Methylbutanoyl-CoA + FAD <=> 3-Methylcrotonyl-CoA + FADH2 (R04095, EC 1.3.8.7). Catalysed by acyl-CoA dehydrogenase: bbsG.
Step 6: 3-Methylcrotonyl-CoA <=> 3-Methylglutaconyl-CoA. ATP + 3-Methylcrotonyl-CoA + HCO3- <=> ADP + Orthophosphate + 3-Methylglutaconyl-CoA (R04138, EC 6.4.1.4). Catalysed by 3-methylcrotonyl-CoA carboxylase alpha subunit: accA1_1 (I598_1784); 3-methylcrotonyl-CoA carboxylase beta subunit: I598_1785.
Step 7: 3-Methylglutaconyl-CoA <=> (S)-3-Hydroxy-3-methylglutaryl-CoA. Reaction R02085. No gene is listed for this step.
Step 8: (S)-3-Hydroxy-3-methylglutaryl-CoA <=> Acetoacetate. Reaction R01360. No gene is listed for this step.

[Menaquinone biosynthesis, chorismate (+ polyprenyl-PP) => menaquinol (module M00116, partly present)]
Step 1: Chorismate <=> Isochorismate (R01717, EC 5.4.4.2). Catalysed by menaquinone-specific isochorismate synthase: pchA (I598_1722).
Step 2: Isochorismate <=> 2-Succinyl-5-enolpyruvyl-6-hydroxy-3-cyclohexene-1-carboxylate. Isochorismate + 2-Oxoglutarate <=> 2-Succinyl-5-enolpyruvyl-6-hydroxy-3-cyclohexene-1-carboxylate + CO2 (R08165, EC 2.2.1.9). Catalysed by 2-succinyl-5-enolpyruvyl-6-hydroxy-3-cyclohexene-1-carboxylate synthase: menD (I598_1727).
Step 3: 2-Succinyl-5-enolpyruvyl-6-hydroxy-3-cyclohexene-1-carboxylate <=> (1R,6R)-6-Hydroxy-2-succinylcyclohexa-2,4-diene-1-carboxylate. Reaction R08166. No gene is listed for this step.
Step 4: (1R,6R)-6-Hydroxy-2-succinylcyclohexa-2,4-diene-1-carboxylate <=> 2-Succinylbenzoate. 2-Succinylbenzoate + H2O <=> (1R,6R)-6-Hydroxy-2-succinylcyclohexa-2,4-diene-1-carboxylate (R04031, EC 4.2.1.113). Catalysed by o-succinylbenzoate synthase: catB (I598_1728).
Step 5: 2-Succinylbenzoate <=> 2-Succinylbenzoyl-CoA. ATP + 2-Succinylbenzoate + CoA <=> AMP + Diphosphate + 2-Succinylbenzoyl-CoA (R04030, EC 6.2.1.26). Catalysed by o-succinylbenzoate---CoA ligase: menE (I598_1733).
Step 6: 2-Succinylbenzoyl-CoA <=> 1,4-Dihydroxy-2-naphthoyl-CoA. 2-Succinylbenzoyl-CoA <=> 1,4-Dihydroxy-2-naphthoyl-CoA + H2O (R07263, EC 4.1.3.36). Catalysed by naphthoate synthase: menB (I598_1730).
Step 7: 1,4-Dihydroxy-2-naphthoyl-CoA <=> 1,4-Dihydroxy-2-naphthoate. Reaction R07262. No gene is listed for this step.
Step 8: 1,4-Dihydroxy-2-naphthoate + all-trans-Polyprenyl diphosphate <=> Demethylmenaquinol. all-trans-Polyprenyl diphosphate + 1,4-Dihydroxy-2-naphthoate <=> Demethylmenaquinol + Diphosphate + CO2 (R10757, EC 2.5.1.74). Catalysed by 1,4-dihydroxy-2-naphthoate polyprenyltransferase: menA (I598_1734).
Step 9: Demethylmenaquinol <=> Menaquinol. Demethylmenaquinol + S-Adenosyl-L-methionine <=> Menaquinol + S-Adenosyl-L-homocysteine (R09736, EC 2.1.1.163). Catalysed by demethylmenaquinone methyltransferase / 2-methoxy-6-polyprenyl-1,4-benzoquinol methylase: ubiE_3 (I598_1721).

[Tryptophan biosynthesis, chorismate => tryptophan (module M00023, partly present)]
Step 1: Chorismate <=> Anthranilate. Chorismate + Ammonia <=> Anthranilate + Pyruvate + H2O (R00985, EC 4.1.3.27). Catalysed by anthranilate synthase component I: trpE (I598_0762). Alternatively: Chorismate + L-Glutamine <=> Anthranilate + Pyruvate + L-Glutamate (R00986, EC 4.1.3.27). Catalysed by anthranilate synthase component I: trpE.
Step 2: Anthranilate <=> N-(5-Phospho-D-ribosyl)anthranilate. N-(5-Phospho-D-ribosyl)anthranilate + Diphosphate <=> Anthranilate + 5-Phospho-alpha-D-ribose 1-diphosphate (R01073, EC 2.4.2.18). Catalysed by anthranilate phosphoribosyltransferase: trpD (I598_0385).
Step 3: N-(5-Phospho-D-ribosyl)anthranilate <=> 1-(2-Carboxyphenylamino)-1-deoxy-D-ribulose 5-phosphate (R03509, EC 5.3.1.24). Catalysed by phosphoribosyl isomerase A: priA_2.
Step 4: 1-(2-Carboxyphenylamino)-1-deoxy-D-ribulose 5-phosphate <=> Indoleglycerol phosphate. 1-(2-Carboxyphenylamino)-1-deoxy-D-ribulose 5-phosphate <=> Indoleglycerol phosphate + CO2 + H2O (R03508, EC 4.1.1.48). Catalysed by indole-3-glycerol phosphate synthase: trpC (I598_0759).
Step 5: Indoleglycerol phosphate <=> L-Tryptophan. L-Serine + Indoleglycerol phosphate <=> L-Tryptophan + D-Glyceraldehyde 3-phosphate + H2O (R02722, EC 4.2.1.20). Catalysed by tryptophan synthase alpha chain: trpA (I598_0757); tryptophan synthase beta chain: trpB (I598_0758).

[De novo pyrimidine biosynthesis, glutamine (+ PRPP) => UMP (module M00051, partly present)]
Step 1: L-Glutamine <=> Carbamoyl phosphate. Reaction R00575 (carB_1, carB_2, carA), as in step 2 of module M00978.
Step 2: Carbamoyl phosphate <=> N-Carbamoyl-L-aspartate. Carbamoyl phosphate + L-Aspartate <=> Orthophosphate + N-Carbamoyl-L-aspartate (R01397, EC 2.1.3.2). Catalysed by aspartate carbamoyltransferase catalytic subunit: pyrB (I598_0588).
Step 3: N-Carbamoyl-L-aspartate <=> (S)-Dihydroorotate. (S)-Dihydroorotate + H2O <=> N-Carbamoyl-L-aspartate (R01993, EC 3.5.2.3). Catalysed by dihydroorotase: pyrC (I598_0589).
Step 4: (S)-Dihydroorotate <=> Orotate. (S)-Dihydroorotate + Quinone <=> Orotate + Hydroquinone (R01868, EC 1.3.5.2). Catalysed by dihydroorotate dehydrogenase: pyrD (I598_0361).
Step 5: Orotate + 5-Phospho-alpha-D-ribose 1-diphosphate <=> Orotidine 5'-phosphate. Orotidine 5'-phosphate + Diphosphate <=> Orotate + 5-Phospho-alpha-D-ribose 1-diphosphate (R01870, EC 2.4.2.10). Catalysed by orotate phosphoribosyltransferase: pyrE (I598_2082).
Step 6: Orotidine 5'-phosphate <=> UMP. Orotidine 5'-phosphate <=> UMP + CO2 (R00965, EC 4.1.1.23). Catalysed by orotidine-5'-phosphate decarboxylase: I598_0593.

[Thiamine biosynthesis, prokaryotes, AIR (+ DXP/glycine) => TMP/TPP (module M00895, partly present)]
Step 1: Sulfur-carrier protein <=> Adenylyl-[sulfur-carrier protein]. Reaction R07459. No gene is listed for this step.
Step 2: Adenylyl-[sulfur-carrier protein] <=> Thiocarboxy-[sulfur-carrier protein]. Reaction R07461. No gene is listed for this step.
Step 3: New starting compound: Glycine <=> Iminoglycine. Glycine + Oxygen <=> Iminoglycine + Hydrogen peroxide (R07463, EC 1.4.3.19). Catalysed by glycine oxidase: hcnC (I598_1541).
Step 4: 1-Deoxy-D-xylulose 5-phosphate + Iminoglycine + Thiocarboxy-[sulfur-carrier protein] <=> 2-[(2R,5Z)-2-Carboxy-4-methylthiazol-5(2H)-ylidene]ethyl phosphate. 1-Deoxy-D-xylulose 5-phosphate + Iminoglycine + Thiocarboxy-[sulfur-carrier protein] <=> 2-[(2R,5Z)-2-Carboxy-4-methylthiazol-5(2H)-ylidene]ethyl phosphate + Sulfur-carrier protein + 2 H2O (R10247, EC 2.8.1.10). Catalysed by thiazole synthase: thiG (I598_1543).
Step 5: 2-[(2R,5Z)-2-Carboxy-4-methylthiazol-5(2H)-ylidene]ethyl phosphate <=> 2-(2-Carboxy-4-methylthiazol-5-yl)ethyl phosphate. Reaction R09977. No gene is listed for this step.
Step 6: New starting compound: Aminoimidazole ribotide <=> 4-Amino-2-methyl-5-(phosphooxymethyl)pyrimidine. Aminoimidazole ribotide + S-Adenosyl-L-methionine <=> 4-Amino-2-methyl-5-(phosphooxymethyl)pyrimidine + 5'-Deoxyadenosine + L-Methionine + Formate + CO (R03472, EC 4.1.99.17). Catalysed by phosphomethylpyrimidine synthase: thiC (I598_1670).
Step 7: 4-Amino-2-methyl-5-(phosphooxymethyl)pyrimidine <=> 4-Amino-5-hydroxymethyl-2-methylpyrimidine diphosphate. ATP + 4-Amino-2-methyl-5-(phosphooxymethyl)pyrimidine <=> ADP + 4-Amino-5-hydroxymethyl-2-methylpyrimidine diphosphate (R04509, EC 2.7.4.7). Catalysed by hydroxymethylpyrimidine/phosphomethylpyrimidine kinase: thiD (I598_0672).
Step 8: 4-Amino-5-hydroxymethyl-2-methylpyrimidine diphosphate + 2-(2-Carboxy-4-methylthiazol-5-yl)ethyl phosphate <=> Thiamin monophosphate. 4-Amino-5-hydroxymethyl-2-methylpyrimidine diphosphate + 2-(2-Carboxy-4-methylthiazol-5-yl)ethyl phosphate <=> Thiamin monophosphate + Diphosphate + CO2 (R10712, EC 2.5.1.3). Catalysed by thiamine-phosphate pyrophosphorylase: thiE (I598_1540).
Step 9: Thiamin monophosphate <=> Thiamin diphosphate. ATP + Thiamin monophosphate <=> ADP + Thiamin diphosphate (R00617, EC 2.7.4.16). Catalysed by thiamine-monophosphate kinase: thiL (I598_0132).

[Shikimate pathway, phosphoenolpyruvate + erythrose-4P => chorismate (module M00022, partly present)]
Step 1: Phosphoenolpyruvate + D-Erythrose 4-phosphate <=> 2-Dehydro-3-deoxy-D-arabino-heptonate 7-phosphate. Phosphoenolpyruvate + D-Erythrose 4-phosphate + H2O <=> 2-Dehydro-3-deoxy-D-arabino-heptonate 7-phosphate + Orthophosphate (R01826, EC 2.5.1.54). Catalysed by 3-deoxy-7-phosphoheptulonate synthase: aroH (I598_0393), aroG (I598_2935).
Step 2: 2-Dehydro-3-deoxy-D-arabino-heptonate 7-phosphate <=> 3-Dehydroquinate. Reaction R03083. No gene is listed for this step.
Step 3: 3-Dehydroquinate <=> 3-Dehydroshikimate. 3-Dehydroquinate <=> 3-Dehydroshikimate + H2O (R03084, EC 4.2.1.10). Catalysed by 3-dehydroquinate dehydratase II: aroQ (I598_0582).
Step 4: 3-Dehydroshikimate <=> Shikimate. Reaction R02413. No gene is listed for this step.
Step 5: Shikimate <=> Shikimate 3-phosphate. ATP + Shikimate <=> ADP + Shikimate 3-phosphate (R02412, EC 2.7.1.71). Catalysed by shikimate kinase: aroK (I598_0573).
Step 6: Shikimate 3-phosphate <=> 5-O-(1-Carboxyvinyl)-3-phosphoshikimate. Phosphoenolpyruvate + Shikimate 3-phosphate <=> Orthophosphate + 5-O-(1-Carboxyvinyl)-3-phosphoshikimate (R03460, EC 2.5.1.19). Catalysed by 3-phosphoshikimate 1-carboxyvinyltransferase: aroA (I598_3388).
Step 7: 5-O-(1-Carboxyvinyl)-3-phosphoshikimate <=> Chorismate. 5-O-(1-Carboxyvinyl)-3-phosphoshikimate <=> Chorismate + Orthophosphate (R01714, EC 4.2.3.5). Catalysed by chorismate synthase: aroC (I598_0572).

[F420 biosynthesis, archaea (module M00378, partly present)]
Step 1: 5-Amino-6-(1-D-ribitylamino)uracil <=> 5-Amino-5-(4-hydroxybenzyl)-6-(D-ribitylimino)-5,6-dihydrouracil. Reaction R12161. No gene is listed for this step.
Step 2: 5-Amino-5-(4-hydroxybenzyl)-6-(D-ribitylimino)-5,6-dihydrouracil <=> 7,8-Didemethyl-8-hydroxy-5-deazariboflavin. Reaction R12162. No gene is listed for this step.
Step 3: New starting compound: (2S)-2-Phospholactate <=> (2S)-Lactyl-2-diphospho-5'-guanosine. (2S)-2-Phospholactate + GTP <=> (2S)-Lactyl-2-diphospho-5'-guanosine + Diphosphate (R09397, EC 2.7.7.68). Catalysed by 2-phospho-L-lactate/phosphoenolpyruvate guanylyltransferase: cofC (I598_2997).
Step 4: (2S)-Lactyl-2-diphospho-5'-guanosine + 7,8-Didemethyl-8-hydroxy-5-deazariboflavin <=> Coenzyme F420-0. 7,8-Didemethyl-8-hydroxy-5-deazariboflavin + (2S)-Lactyl-2-diphospho-5'-guanosine <=> Coenzyme F420-0 + GMP (R09398, EC 2.7.8.28). Catalysed by LPPG:FO 2-phospho-L-lactate transferase: cofD (I598_2998).
Step 5: Coenzyme F420-0 <=> Coenzyme F420-1. Coenzyme F420-0 + GTP + L-Glutamate <=> Coenzyme F420-1 + GDP + Orthophosphate (R09399, EC 6.3.2.31). Catalysed by coenzyme F420-0:L-glutamate ligase / coenzyme F420-1:gamma-L-glutamate ligase: fbiB (I598_1121).
Step 6: Coenzyme F420-1 <=> Coenzyme F420. Coenzyme F420-1 + GTP + L-Glutamate <=> Coenzyme F420 + GDP + Orthophosphate (R09400, EC 6.3.2.34). Catalysed by coenzyme F420-0:L-glutamate ligase / coenzyme F420-1:gamma-L-glutamate ligase: fbiB.

[Purine degradation, xanthine => urea (module M00546, partly present)]
Step 1: Xanthine <=> Urate. Reaction R02103 or R02107. No gene is listed for this step.
Step 2: Urate <=> 5-Hydroxyisourate. Urate + NADH + H+ + Oxygen <=> 5-Hydroxyisourate + NAD+ + H2O (R09514, EC 1.14.13.113). Catalysed by FAD-dependent urate hydroxylase: hpxO_2 (I598_1238).
Step 3: 5-Hydroxyisourate <=> 5-Hydroxy-2-oxo-4-ureido-2,5-dihydro-1H-imidazole-5-carboxylate. 5-Hydroxyisourate + H2O <=> 5-Hydroxy-2-oxo-4-ureido-2,5-dihydro-1H-imidazole-5-carboxylate (R06601, EC 3.5.2.17). Catalysed by 5-hydroxyisourate hydrolase: hiuH (I598_1237).
Step 4: 5-Hydroxy-2-oxo-4-ureido-2,5-dihydro-1H-imidazole-5-carboxylate <=> (S)-Allantoin. 5-Hydroxy-2-oxo-4-ureido-2,5-dihydro-1H-imidazole-5-carboxylate <=> (S)-Allantoin + CO2 (R06604, EC 4.1.1.97). Catalysed by 2-oxo-4-hydroxy-4-carboxy-5-ureidoimidazoline decarboxylase: uao (I598_1236).
Step 5: (S)-Allantoin <=> Allantoate. (S)-Allantoin + H2O <=> Allantoate (R02425, EC 3.5.2.5). Catalysed by allantoinase: allB (I598_1234).
Step 6: Allantoate <=> Urea. Reaction R02422. No gene is listed for this step.
